Nucleotide Salvage Pathway in Pseudomonas putida KT2440
Subsystem of simplified_wt_putida (SBGlab/PET2PHA), a genome-scale metabolic model of Pseudomonas putida KT2440. It holds 93 reactions and 49 genes.
The model file names no subsystems; reactions are grouped by the subsystem or pathway that their identifiers have in BiGG, VMH, KEGG or MetaCyc, so a group may be only a fragment of its pathway.

1. adenylate kinase, EC 2.7.4.3
   ATP + AMP <-> 2 ADP  (cytosol)
   Genes: PP_1506

2. adentylate kinase GTP, EC 2.7.4.10, 2.7.4.4
   AMP + GTP <-> ADP + GDP  (cytosol)
   Genes: PP_1506

3. adenylate cyclase, EC 4.6.1.1
   ATP -> Diphosphate + cAMP  (cytosol)
   Genes: PP_5222

4. 3 5 cyclic nucleotide phosphodiesterase, EC 3.1.4.17, 3.1.4.53
   H2O + cAMP -> H + AMP  (cytosol)

5. ADPribose diphosphatase, EC 3.6.1.13
   H2O + ADPribose -> 2 H + AMP + alpha D Ribose 5 phosphate  (cytosol)
   Genes: PP_4919 or PP_0260

6. AMP nucleosidase, EC 3.2.2.4
   H2O + AMP -> Adenine + alpha D Ribose 5 phosphate  (cytosol)
   Genes: PP_4779

7. adenine phosphoribosyltransferase, EC 2.4.2.7, 2.4.2.8
   Adenine + 5 Phospho alpha D ribose 1 diphosphate -> AMP + Diphosphate  (cytosol)
   Genes: PP_4266

8. Ap4A synthetase, EC 2.7.7
   2 ATP + H -> Diphosphate + P1 P4 Bis 5 adenosyl tetraphosphate  (cytosol)
   Genes: PP_1496 or PP_3279

9. Ap4A hydrolase, EC 3.6.1.41
   H2O + P1 P4 Bis 5 adenosyl tetraphosphate -> 2 ADP + 2 H  (cytosol)
   Genes: PP_0399

10. ATP amine hydrolysis spontaneous, EC 3.5.4.17, 3.5.4.18
   ATP + H2O + H -> Ammonium + ITP  (cytosol)
   Genes: PP_s0001

11. adentylate kinase ITP
   AMP + ITP <-> ADP + IDP  (cytosol)
   Genes: PP_1506

12. nucleoside triphosphatase ITP, EC 3.6.1, 3.6.1.5
   H2O + ITP -> H + Phosphate + IDP  (cytosol)
   Genes: PP_4903

13. Nucleoside triphosphate pyrophosphorylase itp, EC 3.6.1.-, 3.6.1.8, 3.6.1.9
   H2O + ITP -> H + Diphosphate + IMP  (cytosol)
   Genes: PP_5100

14. 5 nucleotidase IMP, EC 3.1.3.5, 3.1.3.99
   H2O + IMP -> Phosphate + Inosine  (cytosol)
   Genes: PP_1620

15. Inosine hydrolase, EC 3.2.2.1, 3.2.2.2, 3.2.2.8
   H2O + Inosine -> D_Ribose + Hypoxanthine  (cytosol)
   Genes: PP_2460

16. hypoxanthine dehydrogenase, EC 1.17.1.4
   H2O + NAD+ + Hypoxanthine -> H + Nicotinamide adenine dinucleotide reduced + Xanthine  (cytosol)
   Genes: PP_4278 and PP_4279

17. xanthine dehydrogenase, EC 1.17.1.4
   H2O + NAD+ + Xanthine -> H + Nicotinamide adenine dinucleotide reduced + Urate  (cytosol)
   Genes: PP_4278 and PP_4279

18. xanthine phosphoribosyltransferase, EC 2.4.2.22, 2.4.2.8
   5 Phospho alpha D ribose 1 diphosphate + Xanthine -> Diphosphate + Xanthosine 5 phosphate  (cytosol)
   Genes: PP_0747 or PP_5256

19. 5 nucleotidase XMP, EC 3.1.3.5
   H2O + Xanthosine 5 phosphate -> Phosphate + Xanthosine  (cytosol)
   Genes: PP_1620

20. Xanthosine hydrolase, EC 3.2.2.1
   H2O + Xanthosine -> D_Ribose + Xanthine  (cytosol)
   Genes: PP_2460

21. hypoxanthine phosphoribosyltransferase Hypoxanthine, EC 2.4.2.8
   5 Phospho alpha D ribose 1 diphosphate + Hypoxanthine -> Diphosphate + IMP  (cytosol)
   Genes: PP_0747

22. Cytosine deaminase, EC 3.5.4.1
   H2O + H + Cytosine -> Ammonium + Uracil  (cytosol)
   Genes: PP_3189

23. pyrimidine nucleoside phosphorylase uracil, EC 2.4.2.2, 2.4.2.3
   Phosphate + Uridine <-> Uracil + alpha D Ribose 1 phosphate  (cytosol)

24. uracil phosphoribosyltransferase, EC 2.4.2.9
   5 Phospho alpha D ribose 1 diphosphate + Uracil -> Diphosphate + UMP  (cytosol)
   Genes: PP_0746 or PP_4997

25. 5 nucleotidase UMP, EC 3.1.3.5
   H2O + UMP -> Phosphate + Uridine  (cytosol)
   Genes: PP_1620

26. UMP kinase, EC 2.7.4.14, 2.7.4.22, 2.7.4.4
   ATP + UMP <-> ADP + UDP  (cytosol)
   Genes: PP_1771 or PP_1593

27. cytidylate kinase CMP, EC 2.7.4.14, 2.7.4.25
   ATP + CMP <-> ADP + CDP  (cytosol)
   Genes: PP_1771

28. nucleoside diphosphate kinase ATPCDP, EC 2.7.4.6
   ATP + CDP <-> ADP + CTP  (cytosol)
   Genes: PP_0849 or PP_1506

29. nucleoside triphosphatase CTP, EC 3.6.1.15, 3.6.1.5
   H2O + CTP -> H + Phosphate + CDP  (cytosol)
   Genes: PP_4903

30. ribonucleoside diphosphate reductase CDP, EC 1.17.4.1
   Reduced_thioredoxin + CDP -> H2O + Oxidized_thioredoxin + dCDP  (cytosol)
   Genes: (PP_1177 and PP_1179 and PP_5215) or (PP_1177 and PP_1179 and PP_0510) or (PP_1177 and PP_1179 and PP_5069)

31. cytidylate kinase dCMP, EC 2.7.4.13, 2.7.4.14, 2.7.4.25
   ATP + dCMP <-> ADP + dCDP  (cytosol)
   Genes: PP_1771

32. nucleoside diphosphate kinase ATPdCDP, EC 2.7.4.6
   ATP + dCDP <-> ADP + dCTP  (cytosol)
   Genes: PP_0849 or PP_1506

33. dCTP deaminase, EC 3.5.4.13
   H2O + H + dCTP -> Ammonium + dUTP  (cytosol)
   Genes: PP_1100

34. dUTP diphosphatase, EC 3.6.1.-, 3.6.1.23, 3.6.1.9
   H2O + dUTP -> H + Diphosphate + dUMP  (cytosol)
   Genes: PP_5286

35. 5 nucleotidase dUMP, EC 3.1.3.5, 3.1.3.89
   H2O + dUMP -> Phosphate + Deoxyuridine  (cytosol)
   Genes: PP_1620

36. thymidylate synthase, EC 2.1.1.45
   5 10 Methylenetetrahydrofolate + dUMP -> 7 8 Dihydrofolate + dTMP  (cytosol)
   Genes: PP_5141

37. dTMP kinase, EC 2.7.4.12, 2.7.4.13, 2.7.4.9
   ATP + dTMP <-> ADP + dTDP  (cytosol)

38. nucleoside diphosphate kinase ATPdTDP, EC 2.7.4.6
   ATP + dTDP <-> ADP + dTTP  (cytosol)
   Genes: PP_0849 or PP_1506

39. Nucleoside triphosphate pyrophosphorylase dttp, EC 3.6.1.19, 3.6.1.9
   H2O + dTTP -> H + Diphosphate + dTMP  (cytosol)
   Genes: PP_1657

40. 5 nucleotidase dTMP, EC 3.1.3.35, 3.1.3.5, 3.1.3.89
   H2O + dTMP -> Phosphate + Thymidine  (cytosol)
   Genes: PP_1620

41. uridylate kinase dUMP, EC 2.7.4.13, 2.7.4.4, 2.7.4.9
   ATP + dUMP <-> ADP + dUDP  (cytosol)
   Genes: PP_1593

42. nucleoside diphosphate kinase ATPdUDP, EC 2.7.4.6
   ATP + dUDP <-> ADP + dUTP  (cytosol)
   Genes: PP_0849 or PP_1506

43. Nucleoside triphosphate pyrophosphorylase dctp, EC 3.6.1.12, 3.6.1.65, 3.6.1.9
   H2O + dCTP -> H + Diphosphate + dCMP  (cytosol)
   Genes: PP_1657

44. 5 nucleotidase dCMP, EC 3.1.3.5, 3.1.3.89
   H2O + dCMP -> Phosphate + Deoxycytidine  (cytosol)
   Genes: PP_1620

45. Nucleoside triphosphate pyrophosphorylase ctp, EC 3.6.1.65, 3.6.1.8, 3.6.1.9
   H2O + CTP -> H + Diphosphate + CMP  (cytosol)
   Genes: PP_1657

46. GTP amine hydrolysis spontaneous
   H2O + H + GTP -> Ammonium + XTP  (cytosol)
   Genes: PP_s0001

47. Nucleoside triphosphate pyrophosphorylase xtp, EC 3.6.1.-, 3.6.1.66
   H2O + XTP -> H + Diphosphate + Xanthosine 5 phosphate  (cytosol)
   Genes: PP_5100

48. guanylate cyclase, EC 4.6.1.1, 4.6.1.2
   GTP -> Diphosphate + 3 5 Cyclic GMP  (cytosol)
   Genes: PP_4405 or PP_0165 or PP_3581 or PP_1494 or PP_0129 or PP_4670

49. 3 5 cyclic nucleotide phosphodiesterase, EC 3.1.4.17, 3.1.4.35
   H2O + 3 5 Cyclic GMP -> H + GMP  (cytosol)
   Genes: PP_1761 or PP_1144 or PP_3435 or PP_0914

50. guanylate kinase GMPATP, EC 2.7.4.8
   ATP + GMP <-> ADP + GDP  (cytosol)
   Genes: PP_5296

51. 5 nucleotidase GMP, EC 3.1.3.5
   H2O + GMP -> Phosphate + Guanosine  (cytosol)
   Genes: PP_1620

52. guanine deaminase, EC 3.5.4.3
   H2O + H + Guanine -> Ammonium + Xanthine  (cytosol)
   Genes: PP_4281

53. guanine phosphoribosyltransferase, EC 2.4.2.22, 2.4.2.7, 2.4.2.8
   5 Phospho alpha D ribose 1 diphosphate + Guanine -> Diphosphate + GMP  (cytosol)
   Genes: PP_0747

54. nucleoside diphosphate kinase ATPGDP, EC 2.7.4.6
   ATP + GDP <-> ADP + GTP  (cytosol)
   Genes: PP_0849 or PP_1506

55. nucleoside diphosphate kinase ATPUDP, EC 2.7.4.6
   ATP + UDP <-> ADP + UTP  (cytosol)
   Genes: PP_0849 or PP_1506

56. Nucleoside triphosphate pyrophosphorylase utp, EC 3.6.1.8, 3.6.1.9
   H2O + UTP -> H + Diphosphate + UMP  (cytosol)
   Genes: PP_1657

57. nicotinate nucleotide adenylyltransferase, EC 2.7.7.1, 2.7.7.18
   ATP + H + Nicotinate D ribonucleotide <-> Diphosphate + Deamino_NAD  (cytosol)
   Genes: PP_4810

58. 5 nucleotidase XMP, EC 3.1.3.5
   H2O + Xanthosine 5 phosphate -> Phosphate + Xanthosine  (periplasm)
   Genes: PP_1414

59. 5 nucleotidase IMP, EC 3.1.3.5, 3.1.3.99
   H2O + IMP -> Inosine + Phosphate  (periplasm)
   Genes: PP_1414 and PP_1414

60. 5 nucleotidase dIMP periplasm
   H2O + dIMP -> Phosphate + Deoxyinosine  (periplasm)
   Genes: PP_1414

61. 5 nucleotidase dUMP, EC 3.1.3.5, 3.1.3.89
   H2O + dUMP -> Phosphate + Deoxyuridine  (periplasm)
   Genes: PP_1414

62. 5 nucleotidase UMP, EC 3.1.3.5
   H2O + UMP -> Phosphate + Uridine  (periplasm)
   Genes: PP_1414

63. 5 nucleotidase dCMP, EC 3.1.3.5, 3.1.3.89
   H2O + dCMP -> Phosphate + Deoxycytidine  (periplasm)
   Genes: PP_1414

64. 5 nucleotidase CMP, EC 3.1.3.5, 3.1.3.91
   H2O + CMP -> Phosphate + Cytidine  (cytosol)
   Genes: PP_1620

65. 5 nucleotidase CMP, EC 3.1.3.5, 3.1.3.91
   H2O + CMP -> Phosphate + Cytidine  (periplasm)
   Genes: PP_1414

66. 5 nucleotidase dTMP, EC 3.1.3.35, 3.1.3.5, 3.1.3.89
   H2O + dTMP -> Phosphate + Thymidine  (periplasm)
   Genes: PP_1414

67. 5 nucleotidase dAMP, EC 3.1.3.5, 3.1.3.89
   H2O + dAMP -> Phosphate + Deoxyadenosine  (periplasm)
   Genes: PP_1414

68. 5 nucleotidase AMP, EC 3.1.3.5
   H2O + AMP -> Phosphate + Adenosine  (cytosol)
   Genes: PP_1620

69. Adenosine deaminase, EC 3.5.4.4
   H2O + H + Adenosine -> Ammonium + Inosine  (cytosol)
   Genes: PP_0591

70. adenosine kinase, EC 2.7.1.20, 2.7.1.74
   ATP + Adenosine -> ADP + H + AMP  (cytosol)
   Genes: PP_1506

71. 5 nucleotidase AMP, EC 3.1.3.5
   H2O + AMP -> Adenosine + Phosphate  (periplasm)
   Genes: PP_1414

72. 5 nucleotidase dGMP, EC 3.1.3.5, 3.1.3.89
   H2O + dGMP -> Phosphate + Deoxyguanosine  (periplasm)
   Genes: PP_1414

73. 5 nucleotidase GMP, EC 3.1.3.5
   H2O + GMP -> Phosphate + Guanosine  (periplasm)
   Genes: PP_1414

74. nucleoside triphosphatase GTP, EC 3.6.1.15, 3.6.1.5, 3.6.5.1
   H2O + GTP -> H + Phosphate + GDP  (cytosol)
   Genes: PP_4903

75. Nucleoside triphosphate pyrophosphorylase gtp, EC 3.6.1.-, 3.6.1.8, 3.6.1.9
   H2O + GTP -> H + Diphosphate + GMP  (cytosol)
   Genes: PP_1657

76. Nucleoside triphosphate pyrophosphorylase atp, EC 3.6.1.8, 3.6.1.9
   ATP + H2O -> H + AMP + Diphosphate  (cytosol)
   Genes: PP_1657

77. Nucleoside triphosphate tripolyhydrolase
   H2O + GTP -> Inorganic_triphosphate + Guanosine  (cytosol)
   Genes: PP_2102

78. ribonucleoside diphosphate reductase ADP, EC 1.17.4.1
   ADP + Reduced_thioredoxin -> H2O + Oxidized_thioredoxin + dADP  (cytosol)
   Genes: (PP_1177 and PP_1179 and PP_5215) or (PP_1177 and PP_1179 and PP_0510) or (PP_1177 and PP_1179 and PP_5069)

79. deoxyadenylate kinase, EC 2.7.4.11, 2.7.4.13, 2.7.4.3
   ATP + dAMP <-> ADP + dADP  (cytosol)
   Genes: PP_1506

80. nucleoside diphosphate kinase ATPdADP, EC 2.7.4.6
   ATP + dADP <-> ADP + dATP  (cytosol)
   Genes: PP_0849 or PP_1506

81. dATP amine hydrolysis spontaneous
   H2O + H + dATP -> Ammonium + dITP  (cytosol)
   Genes: PP_s0001

82. Nucleoside triphosphate pyrophosphorylase ditp, EC 3.6.1.-, 3.6.1.66
   H2O + dITP -> H + Diphosphate + dIMP  (cytosol)
   Genes: PP_5100

83. 5 nucleotidase dIMP
   H2O + dIMP -> Phosphate + Deoxyinosine  (cytosol)
   Genes: PP_1620

84. Nucleoside triphosphate pyrophosphorylase datp, EC 3.6.1.19, 3.6.1.9
   H2O + dATP -> H + Diphosphate + dAMP  (cytosol)
   Genes: PP_1657

85. 5 nucleotidase dAMP, EC 3.1.3.5, 3.1.3.89
   H2O + dAMP -> Phosphate + Deoxyadenosine  (cytosol)
   Genes: PP_1620

86. Deoxyadenosine deaminase, EC 3.5.4.4
   H2O + H + Deoxyadenosine -> Ammonium + Deoxyinosine  (cytosol)
   Genes: PP_0591

87. ribonucleoside diphosphate reductase GDP, EC 1.17.4.1
   GDP + Reduced_thioredoxin -> H2O + Oxidized_thioredoxin + dGDP  (cytosol)
   Genes: (PP_1177 and PP_1179 and PP_5215) or (PP_1177 and PP_1179 and PP_0510) or (PP_1177 and PP_1179 and PP_5069)

88. deoxyguanylate kinase dGMPATP, EC 2.7.4.12, 2.7.4.13, 2.7.4.8
   ATP + dGMP <-> ADP + dGDP  (cytosol)
   Genes: PP_5296

89. nucleoside diphosphate kinase ATPdGDP, EC 2.7.4.6
   ATP + dGDP <-> ADP + dGTP  (cytosol)
   Genes: PP_0849 or PP_1506

90. Nucleoside triphosphate pyrophosphorylase dgtp, EC 3.6.1.-, 3.6.1.19, 3.6.1.9
   H2O + dGTP -> H + Diphosphate + dGMP  (cytosol)
   Genes: PP_1657

91. 5 nucleotidase dGMP, EC 3.1.3.5, 3.1.3.89
   H2O + dGMP -> Phosphate + Deoxyguanosine  (cytosol)
   Genes: PP_1620

92. Nucleoside triphosphate tripolyhydrolase, EC 3.1.5.1
   H2O + dGTP -> Inorganic_triphosphate + Deoxyguanosine  (cytosol)
   Genes: PP_2102

93. ribonucleoside diphosphate reductase UDP, EC 1.17.4.1
   Reduced_thioredoxin + UDP -> H2O + Oxidized_thioredoxin + dUDP  (cytosol)
   Genes: (PP_1177 and PP_1179 and PP_5215) or (PP_1177 and PP_1179 and PP_0510) or (PP_1177 and PP_1179 and PP_5069)